A KEGG organism pathway
Organism: Thermoleptolyngbya oregonensis (Prokaryotes > Bacteria > Cyanobacteriota > Thermoleptolyngbya)
The steps and any description are KEGG's general ones. This genome's genes are matched to them by orthology.

Reactions
Acetaldehyde => Acetyl-CoA. Acetaldehyde + CoA + NAD+ <=> Acetyl-CoA + NADH + H+ (R00228, EC 1.2.1.10). Catalysed by acetaldehyde dehydrogenase / alcohol dehydrogenase: adhE (HNI00_16895).
Phenol => 4-Hydroxybenzoate. 4-Hydroxybenzoate <=> Phenol + CO2 (R01238, EC 4.1.1.61). Catalysed by flavin prenyltransferase: HNI00_11195.
1-Hydroxymethylnaphthalene => 1-Naphthaldehyde. 1-Hydroxymethylnaphthalene + NAD+ <=> 1-Naphthaldehyde + NADH + H+ (R06917, EC 1.1.1.1). Catalysed by acetaldehyde dehydrogenase / alcohol dehydrogenase: adhE.
(2-Naphthyl)methanol => 2-Naphthaldehyde. (2-Naphthyl)methanol + NAD+ <=> 2-Naphthaldehyde + NADH + H+ (R06927, EC 1.1.1.1). Catalysed by acetaldehyde dehydrogenase / alcohol dehydrogenase: adhE.

This pathway is Degradation of aromatic compounds - Thermoleptolyngbya oregonensis.
KEGG pathway tog01220
Class: Pathway map

Microorganisms are known to be capable of degrading diverse chemical substances including man-made chemicals in the environment that are mostly aromatic compounds. This diagram illustrates combination patterns of reaction modules for biodegradation of aromatic compounds, consisting of three main types of ring dihydroxylation modules, followed by meta- or ortho-cleavage modules, together with an optional preprocessing module for converting methyl group to carboxyl group on the aromatic ring.
